nitrate reduction X (dissimilatory, periplasmic) in [Clostridium] innocuum
Subsystem of Clostridium_innocuum_HFG2 (aitorres2/Analysis-of-Metabolic-Interactions-in-a-Synthetic-Consortium-Including-Butyrogenic-Gut-Microbes), a genome-scale metabolic model of [Clostridium] innocuum. It holds 4 reactions and 2 genes.

1. Ubiquinol:ferricytochrome-c oxidoreductase, EC 7.1.1.8, 1.10.2.2
   2 Cytochrome c3+ + QH2 => 2 H+ + 2 Cytochrome c2+ + Q  (cytosol)
   Genes: contig_11_55178_56635 and contig_2_135774_134596

2. cytochrome-c reductase (menaquinol 7: 3 protons), EC 7.1.1.8, 1.10.2.2
   H+ [cytosol] + 2 Cytochrome c3+ [cytosol] + mql7 [cytosol] <=> 2 Cytochrome c2+ [cytosol] + 3 H+ [extracellular space] + Menaquinone 7 [cytosol]
   Genes: contig_11_55178_56635 and contig_2_135774_134596

3. ubiquinol---cytochrome-c reductase, EC 7.1.1.8, 1.10.2.2
   2 Cytochrome c3+ [extracellular space] + Ubiquinol-8 [extracellular space] => 2 H+ [cytosol] + 2 Cytochrome c2+ [extracellular space] + Ubiquinone-8 [extracellular space]
   Genes: contig_11_55178_56635 and contig_2_135774_134596

4. cytochrome-c reductase (ubiquinol8: 4 protons translocated), EC 7.1.1.8, 1.10.2.2
   2 Cytochrome c3+ [cytosol] + Ubiquinol-8 [cytosol] => 2 Cytochrome c2+ [cytosol] + 2 H+ [extracellular space] + Ubiquinone-8 [cytosol]
   Genes: contig_11_55178_56635 and contig_2_135774_134596